# Terpenoid backbone biosynthesis - Helicobacter pylori SJM180
KEGG pathway hpm00900
Organism: Helicobacter pylori SJM180 (Prokaryotes > Bacteria > Campylobacterota > Helicobacter)
Projected from a reference pathway through KEGG orthologs, so not all of it need apply to this organism.
Class: Metabolism > Metabolism of terpenoids and polyketides

Terpenoids, also known as isoprenoids, are a large class of natural products consisting of isoprene (C5) units. There are two biosynthetic pathways, the mevalonate pathway and the non-mevalonate pathway or the MEP/DOXP pathway, for the terpenoid building blocks: isopentenyl diphosphate (IPP) and dimethylallyl diphosphate (DMAPP). The action of prenyltransferases then generates higher-order building blocks: geranyl diphosphate (GPP), farsenyl diphosphate (FPP), and geranylgeranyl diphosphate (GGPP), which are the precursors of monoterpenoids (C10), sesquiterpenoids (C15), and diterpenoids (C20), respectively. Condensation of these building blocks gives rise to the precursors of sterols (C30) and carotenoids (C40). The MEP/DOXP pathway is absent in higher animals and fungi, but in green plants the MEP/DOXP and mevalonate pathways co-exist in separate cellular compartments. The MEP/DOXP pathway, operating in the plastids, is responsible for the formation of essential oil monoterpenes and linalyl acetate, some sesquiterpenes, diterpenes, and carotenoids and phytol. The mevalonate pathway, operating in the cytosol, gives rise to triterpenes, sterols, and most sesquiterpenes.

C5 isoprenoid biosynthesis, non-mevalonate pathway (module M00096, partly present)
1. D-Glyceraldehyde 3-phosphate + Pyruvate <=> 1-Deoxy-D-xylulose 5-phosphate. Pyruvate + D-Glyceraldehyde 3-phosphate <=> 1-Deoxy-D-xylulose 5-phosphate + CO2 (R05636, EC 2.2.1.7). Catalysed by 1-deoxy-D-xylulose-5-phosphate synthase: HPSJM_01855.
2. 1-Deoxy-D-xylulose 5-phosphate => 2-C-Methyl-D-erythritol 4-phosphate. 2-C-Methyl-D-erythritol 4-phosphate + NADP+ <=> 1-Deoxy-D-xylulose 5-phosphate + NADPH + H+ (R05688, EC 1.1.1.267). Catalysed by 1-deoxy-D-xylulose-5-phosphate reductoisomerase: HPSJM_01185.
3. 2-C-Methyl-D-erythritol 4-phosphate => 4-(Cytidine 5'-diphospho)-2-C-methyl-D-erythritol. 2-C-Methyl-D-erythritol 4-phosphate + CTP <=> 4-(Cytidine 5'-diphospho)-2-C-methyl-D-erythritol + Diphosphate (R05633, EC 2.7.7.60). Catalysed by 2-C-methyl-D-erythritol 4-phosphate cytidylyltransferase / 2-C-methyl-D-erythritol 2,4-cyclodiphosphate synthase: ispDF (HPSJM_02255).
4. 4-(Cytidine 5'-diphospho)-2-C-methyl-D-erythritol => 2-Phospho-4-(cytidine 5'-diphospho)-2-C-methyl-D-erythritol. 4-(Cytidine 5'-diphospho)-2-C-methyl-D-erythritol + ATP <=> 2-Phospho-4-(cytidine 5'-diphospho)-2-C-methyl-D-erythritol + ADP (R05634, EC 2.7.1.148). Catalysed by 4-diphosphocytidyl-2-C-methyl-D-erythritol kinase: HPSJM_07330.
5. 2-Phospho-4-(cytidine 5'-diphospho)-2-C-methyl-D-erythritol => 2-C-Methyl-D-erythritol 2,4-cyclodiphosphate. 2-Phospho-4-(cytidine 5'-diphospho)-2-C-methyl-D-erythritol <=> 2-C-Methyl-D-erythritol 2,4-cyclodiphosphate + CMP (R05637, EC 4.6.1.12). Catalysed by 2-C-methyl-D-erythritol 4-phosphate cytidylyltransferase / 2-C-methyl-D-erythritol 2,4-cyclodiphosphate synthase: ispDF.
6. 2-C-Methyl-D-erythritol 2,4-cyclodiphosphate => 1-Hydroxy-2-methyl-2-butenyl 4-diphosphate. 2-C-Methyl-D-erythritol 2,4-cyclodiphosphate + 2 Reduced ferredoxin <=> 1-Hydroxy-2-methyl-2-butenyl 4-diphosphate + H2O + 2 Oxidized ferredoxin (R08689, EC 1.17.7.1). Catalysed by (E)-4-hydroxy-3-methylbut-2-enyl-diphosphate synthase: ispG (HPSJM_03175). Alternatively: 1-Hydroxy-2-methyl-2-butenyl 4-diphosphate + H2O + Oxidized flavodoxin <=> 2-C-Methyl-D-erythritol 2,4-cyclodiphosphate + Reduced flavodoxin (R10859, EC 1.17.7.3). Catalysed by (E)-4-hydroxy-3-methylbut-2-enyl-diphosphate synthase: ispG.
7. 1-Hydroxy-2-methyl-2-butenyl 4-diphosphate => Isopentenyl diphosphate. 1-Hydroxy-2-methyl-2-butenyl 4-diphosphate + 2 Reduced ferredoxin + 2 H+ <=> Isopentenyl diphosphate + 2 Oxidized ferredoxin + H2O (R05884, EC 1.17.7.4). Catalysed by 4-hydroxy-3-methylbut-2-en-1-yl diphosphate reductase: ispH (HPSJM_05185).
8. Isopentenyl diphosphate <=> Dimethylallyl diphosphate. Reaction R01123. No gene is listed for this step.

C10-C20 isoprenoid biosynthesis, bacteria (module M00364, partly present)
1. Dimethylallyl diphosphate + Isopentenyl diphosphate => Geranyl diphosphate. Dimethylallyl diphosphate + Isopentenyl diphosphate <=> Diphosphate + Geranyl diphosphate (R01658, EC 2.5.1.1). Catalysed by farnesyl diphosphate synthase: HPSJM_04730.
2. Geranyl diphosphate + Isopentenyl diphosphate => trans,trans-Farnesyl diphosphate. Geranyl diphosphate + Isopentenyl diphosphate <=> Diphosphate + trans,trans-Farnesyl diphosphate (R02003, EC 2.5.1.10). Catalysed by farnesyl diphosphate synthase: HPSJM_04730.
3. trans,trans-Farnesyl diphosphate + Isopentenyl diphosphate => Geranylgeranyl diphosphate. Reaction R02061. No gene is listed for this step.

Further reactions
Acetyl-CoA <=> Acetoacetyl-CoA. 2 Acetyl-CoA <=> CoA + Acetoacetyl-CoA (R00238, EC 2.3.1.9). Catalysed by acetyl-CoA C-acetyltransferase: HPSJM_03500.
trans-Anhydromevalonate 5-phosphate => Isopentenyl phosphate. trans-Anhydromevalonate 5-phosphate <=> Isopentenyl phosphate + CO2 (R12895, EC 4.1.1.126). Catalysed by flavin prenyltransferase: HPSJM_07525.
1-Hydroxy-2-methyl-2-butenyl 4-diphosphate => Dimethylallyl diphosphate. Dimethylallyl diphosphate + 2 Oxidized ferredoxin + H2O <=> 1-Hydroxy-2-methyl-2-butenyl 4-diphosphate + 2 Reduced ferredoxin + 2 H+ (R08210, EC 1.17.7.4). Catalysed by 4-hydroxy-3-methylbut-2-en-1-yl diphosphate reductase: ispH.
trans,trans-Farnesyl diphosphate => di-trans,poly-cis-Undecaprenyl diphosphate. trans,trans-Farnesyl diphosphate + 8 Isopentenyl diphosphate <=> di-trans,poly-cis-Undecaprenyl diphosphate + 8 Diphosphate (R06447, EC 2.5.1.31). Catalysed by undecaprenyl diphosphate synthase: HPSJM_06090.
trans,trans-Farnesyl diphosphate => all-trans-Octaprenyl diphosphate. trans,trans-Farnesyl diphosphate + 5 Isopentenyl diphosphate <=> all-trans-Octaprenyl diphosphate + 5 Diphosphate (R09248, EC 2.5.1.90). Catalysed by octaprenyl-diphosphate synthase: HPSJM_01325.

Compounds on the reference map, across all species
Pyruvate; Acetyl-CoA; D-Glyceraldehyde 3-phosphate; Isopentenyl diphosphate; Dimethylallyl diphosphate; Acetoacetyl-CoA; Geranyl diphosphate; Geranylgeranyl diphosphate; (S)-3-Hydroxy-3-methylglutaryl-CoA; (R)-Mevalonate; trans,trans-Farnesyl diphosphate; (R)-5-Phosphomevalonate; (2E,6E)-Farnesol; (R)-5-Diphosphomevalonate; all-trans-Hexaprenyl diphosphate; cis-1,4-Polyisoprene; 2-trans,6-trans-Farnesal; all-trans-Nonaprenyl diphosphate; all-trans-Octaprenyl diphosphate; all-trans-Heptaprenyl diphosphate; Protein C-terminal S-farnesyl-L-cysteine; di-trans,poly-cis-Undecaprenyl diphosphate; Protein C-terminal S-farnesyl-L-cysteine methyl ester; Phytyl diphosphate; ditrans,polycis-Polyprenyl diphosphate; Polyprenol; 2-C-Methyl-D-erythritol 4-phosphate; 4-(Cytidine 5'-diphospho)-2-C-methyl-D-erythritol; 2-Phospho-4-(cytidine 5'-diphospho)-2-C-methyl-D-erythritol; 1-Deoxy-D-xylulose 5-phosphate; 2-C-Methyl-D-erythritol 2,4-cyclodiphosphate; 1-Hydroxy-2-methyl-2-butenyl 4-diphosphate; Isoprene; 2-cis,6-trans-Farnesyl diphosphate; all-trans-Decaprenyl diphosphate; trans,octacis-Decaprenyl diphosphate; Farnesylcysteine; 2-cis,6-cis-Farnesyl diphosphate; tritrans,heptacis-Undecaprenyl diphosphate; trans,polycis-Polyprenyl diphosphate; S-Farnesyl protein; trans,trans-Farnesyl phosphate; Isopentenyl phosphate; (R)-Mevalonate 3-phosphate; (R)-Mevalonate 3,5-bisphosphate; trans-Anhydromevalonate 5-phosphate

Related pathways
Glycolysis / Gluconeogenesis; Ubiquinone and other terpenoid-quinone biosynthesis; Cysteine and methionine metabolism
